AGORA2 Escherichia coli P0304816 8: Valine, leucine, and isoleucine metabolism
Organism: Escherichia coli P0304816 8
29 reactions and 28 genes.

- 2 isobutyryl-CoA(4-) + O2 -> 2 2-Methylprop-2-enoyl-CoA + 2 H2O in the cytosol. acyl-CoA dehydrogenase (Isobutiryl-CoA) (EC 1.3.8.1), encoded by ECP03048168_RS00990.
- (R)-2,3-Dihydroxy-3-methylbutanoate -> 3-methyl-2-oxobutanoate + H2O in the cytosol. dihydroxy-acid dehydratase (2,3-dihydroxy-3-methylbutanoate) (EC 4.2.1.9), encoded by 1116184.3.4049.peg.
- 3-Carboxy-3-hydroxy-4-methylpentanoate + CoA + H+ <-> 3-methyl-2-oxobutanoate + Acetyl-CoA + H2O in the cytosol. 3-methyl-2-oxobutanoate synthase (EC 2.3.3.13, 4.1.3.12), encoded by 1116184.3.38.peg.
- 2-Oxoglutarate + L-valine <-> 3-methyl-2-oxobutanoate + L-glutamate in the cytosol. Valine Transaminase (EC 2.6.1.42, 2.6.1.6), encoded by 1116184.3.4048_18.peg.
- Pyruvate + L-valine <-> 3-methyl-2-oxobutanoate + L-alanine in the cytosol. Valine-pyruvate aminotransferase, reversible (EC 2.6.1.66), encoded by 1116184.3.3840.peg.
- 2-Oxoglutarate + L-isoleucine <-> 3-methyl-2-oxopentanoate + L-glutamate in the cytosol. Isoleucine Transaminase (EC 2.6.1.42), encoded by 1116184.3.4048_18.peg.
- 3-methyl-2-oxopentanoate + CoA + NAD+ -> 2-methylbutanoyl-CoA(4-) + CO2 + NADH in the cytosol. 2-oxoisovalerate dehydrogenase (acylating; 3-methyl-2-oxopentanoate) (EC 1.2.1.25), no gene assigned.
- 2 2-methylbutanoyl-CoA(4-) + O2 -> 2 2-methylcrotonoyl-CoA(4-) + 2 H2O in the cytosol. (S)-2-methylbutanoyl-CoA:oxygen 2,3-oxidoreductase (EC 1.3.8.1), encoded by ECP03048168_RS00990.
- 2-Oxoglutarate + L-leucine <-> 4-methyl-2-oxopentanoate + L-glutamate in the cytosol. Leucine Transaminase (EC 2.6.1.42, 2.6.1.6, 2.6.1.67), encoded by 1116184.3.4048_18.peg.
- 4-methyl-2-oxopentanoate + CoA + NAD+ <-> CO2 + Isovaleryl-CoA + NADH in the cytosol. 2-oxoisovalerate dehydrogenase (acylating; 4-methyl-2-oxopentaoate) (EC 1.2.1.25), no gene assigned.
- 3-hydroxy-2-methylpropanoate + NAD+ -> 2-methyl-3-oxopropanoate + H+ + NADH in the cytosol. 3 hydroxyisobutyrate dehydrogenase (EC 1.1.1.31), encoded by ECP03048168_RS20920 or ECP03048168_RS12505.
- D-erythro-3-Methylmalate + NAD+ -> 2-Oxobutanoate + CO2 + NADH in the cytosol. (2R,3S)-3-methylmalate:NAD+ oxidoreductase, encoded by 1116184.3.37.peg.
- 2-Oxobutanoate + Hydroxy ethyl Thiamin diphosphate <-> (S)-2-Aceto-2-hydroxybutanoate + Thiamine diphosphate in the cytosol. (S)-2-Aceto-2-hydroxybutanoate pyruvate-lyase (carboxylating) (EC 2.2.1.6), encoded by 1116184.3.3950_7.peg or 1116184.3.3951_6.peg or 1116184.3.4046_6.peg or 1116184.3.4047_7.peg or 1116184.3.42_6.peg or 1116184.3.43_7.peg.
- (S)-2-Aceto-2-hydroxybutanoate <-> (R)-3-Hydroxy-3-methyl-2-oxopentanoate in the cytosol. (S)-2-Aceto-2-hydroxybutanoate isomerase (EC 1.1.1.86, 5.4.99.3), encoded by ECP03048168_RS20525.
- (R)-2,3-Dihydroxy-3-methylpentanoate + NADP+ <-> (R)-3-Hydroxy-3-methyl-2-oxopentanoate + H+ + NADPH in the cytosol. (R)-2,3-Dihydroxy-3-methylpentanoate:NADP+ oxidoreductase (EC 1.1.1.86), encoded by ECP03048168_RS20525.
- (S)-2-Aceto-2-hydroxybutanoate + H+ + NADPH <-> (R)-2,3-Dihydroxy-3-methylpentanoate + NADP+ in the cytosol. ketol-acid reductoisomerase (2-Acetolactate) (EC 1.1.1.86), encoded by 1116184.3.4052.peg.
- (R)-2,3-Dihydroxy-3-methylpentanoate -> 3-methyl-2-oxopentanoate + H2O in the cytosol. Dihydroxy-acid dehydratase (2,3-dihydroxy-3-methylpentanoate) (EC 4.2.1.9), encoded by 1116184.3.4049.peg.
- H+ + Pyruvate + Thiamine diphosphate -> CO2 + Hydroxy ethyl Thiamin diphosphate in the cytosol. pyruvatethiamin diphosphate acetaldehydetransferase (EC 2.2.1.6), encoded by ((ECP03048168_RS19990 or ECP03048168_RS20500 or ECP03048168_RS00210) and (ECP03048168_RS00205 or ECP03048168_RS19995 or ECP03048168_RS20495)) or ECP03048168_RS00390.
- (S)-2-Acetolactate + Thiamine diphosphate <-> Hydroxy ethyl Thiamin diphosphate + Pyruvate in the cytosol. 2-Acetolactate pyruvate-lyase (carboxylating) (EC 2.2.1.6), encoded by 1116184.3.3950_7.peg or 1116184.3.3951_6.peg or 1116184.3.4046_6.peg or 1116184.3.4047_7.peg or 1116184.3.42_6.peg or 1116184.3.43_7.peg.
- S-Acetyldihydrolipoamide + Thiamine diphosphate -> Hydroxy ethyl Thiamin diphosphate + lipoamide in the cytosol. Lipoamide synthase (EC 1.2.4.1), encoded by ECP03048168_RS00390.
- 3-Carboxy-2-hydroxy-4-methylpentanoate + NAD+ <-> 3-Carboxy-4-methyl-2-oxopentanoate + H+ + NADH in the cytosol. 3-isopropylmalate dehydrogenase (EC 1.1.1.85), encoded by 1116184.3.37.peg.
- 3-Carboxy-4-methyl-2-oxopentanoate + H+ -> 4-methyl-2-oxopentanoate + CO2 in the cytosol. 2-Oxo-4-methyl-3-carboxypentanoate decarboxylation (EC 1.1.1.85), no gene assigned.
- 3-Carboxy-2-hydroxy-4-methylpentanoate <-> 2-Isopropylmaleate + H2O in the cytosol. 3-isopropylmalate dehydratase (EC 4.2.1.33), encoded by 1116184.3.35_16.peg or 1116184.3.36_15.peg.
- 2-Isopropylmaleate + H2O <-> 3-Carboxy-3-hydroxy-4-methylpentanoate in the cytosol. 2-isopropylmalate hydratase (EC 4.2.1.33), encoded by 1116184.3.35_16.peg or 1116184.3.36_15.peg.
- (R)-2,3-Dihydroxy-3-methylbutanoate + NADP+ <-> (S)-2-Acetolactate + H+ + NADPH in the cytosol. ketol-acid reductoisomerase (2,3-dihydroxy-3-methylbutanoate) (EC 1.1.1.86), encoded by 1116184.3.4052.peg.
- (S)-2-Acetolactate <-> 2-Oxo-3-hydroxyisovalerate in the cytosol. (S)-2-Acetolactate isomerase (EC 5.4.99.3, 1.1.1.86), encoded by 1116184.3.4052.peg.
- (R)-2,3-Dihydroxy-3-methylbutanoate + NADP+ <-> 2-Oxo-3-hydroxyisovalerate + H+ + NADPH in the cytosol. ketol-acid reductoisomerase (2,3-dihydroxy-3-methylbutanoate) (EC 1.1.1.86), encoded by 1116184.3.4052.peg.
- 2-methylacetoacetyl-CoA(4-) + CoA -> Acetyl-CoA + Propanoyl-CoA in the cytosol. 2-Methylacetyl-CoA thiolase (EC 2.3.1.16), encoded by ECP03048168_RS20915 or ECP03048168_RS12510.
- H+ + (S)-methylmalonyl-CoA(5-) -> CO2 + Propanoyl-CoA in the cytosol. Methylmalonyl Coenzyme A Decarboxylase (EC 4.1.1.9), encoded by ECP03048168_RS15685.